Nucleotides and nucleic acids in Weissella koreensis KACC 15510
Subsystem of EMBL GEMs Weissella koreensis KACC 15510, a genome-scale metabolic model of Weissella koreensis KACC 15510. It holds 8 reactions and 3 genes.
The model file names no subsystems; reactions are grouped by the subsystem or pathway that their identifiers have in BiGG, VMH, KEGG or MetaCyc, so a group may be only a fragment of its pathway.

reaction | equation | compartment | EC | gene rule | PMID
ADADir: Deoxycytidine kinase | ATP + Deoxycytidine → ADP + DCMP + H+ | cytosol | 2.7.1.145, 2.7.1.213, 2.7.1.74 | WKK_RS06135 [WP_006845224_1] | -
DINSK: Deoxyinosine kinase | ATP + Deoxyinosine → ADP + DIMP | cytosol | - | WKK_RS02850 [WP_006846005_1] | -
NADK1: NAD kinase  GTP | GTP + NAD+ → GDP + H+ + NADP+ | cytosol | 2.7.1.23 | WKK_RS01490 [WP_006845749_1] | -
NADK2: NAD kinase  dATP | DATP + NAD+ → DADP + H+ + NADP+ | cytosol | 2.7.1.23 | WKK_RS01490 [WP_006845749_1] | -
NADK3: NAD kinase  dGTP | DGTP + NAD+ → DGDP + H+ + NADP+ | cytosol | 2.7.1.23 | WKK_RS01490 [WP_006845749_1] | -
NADK4: NAD kinase  dCTP | DCTP + NAD+ → DCDP + H+ + NADP+ | cytosol | 2.7.1.23 | WKK_RS01490 [WP_006845749_1] | -
NADK5: NAD kinase  dTTP | DTTP + NAD+ → DTDP + H+ + NADP+ | cytosol | 2.7.1.23 | WKK_RS01490 [WP_006845749_1] | -
URIC: Uricase | 2 H2O + O2 + Urate → Allantoin + CO2 + Hydrogen peroxide | cytosol | 1.7.3.3 | - | -